L-tyrosine degradation I in Pseudomonas putida KT2440
Subsystem of Generated from BioCyc Pathway/Genome Database (SystemsBioinformatics/pub-data), a genome-scale metabolic model of Pseudomonas putida KT2440. It holds 4 reactions and 4 genes.

1. 4-HYDROXYPHENYLPYRUVATE-DIOXYGENASE-RXN, EC 1.13.11.27
   4-hydroxyphenylpyruvate + oxygen => homogentisate + CO2  (CCO-CYTOSOL)
   Genes: PP_3433
   Note: BIOCYC: 4-HYDROXYPHENYLPYRUVATE-DIOXYGENASE-RXN

2. Homogentisate:oxygen 1,2-oxidoreductase (decyclizing), EC 1.13.11.5
   homogentisate + oxygen => 4-maleyl-acetoacetate + H+  (CCO-CYTOSOL)
   Genes: PP_4621
   Note: BIOCYC: HOMOGENTISATE-12-DIOXYGENASE-RXN

3. 4-Maleylacetoacetate cis-trans-isomerase, EC 5.2.1.2
   4-maleyl-acetoacetate => 4-fumaryl-acetoacetate  (CCO-CYTOSOL)
   Genes: PP_4619
   Note: BIOCYC: MALEYLACETOACETATE-ISOMERASE-RXN

4. 4-Fumarylacetoacetate fumarylhydrola, EC 3.7.1.2
   4-fumaryl-acetoacetate + H2O => acetoacetate + fumarate + H+  (CCO-CYTOSOL)
   Genes: PP_4620
   Note: BIOCYC: FUMARYLACETOACETASE-RXN